One subsystem of KBase model GCF_900011245.1, a genome-scale metabolic model of Bradyrhizobium sp.: 37 reactions and 40 genes.
The model file names no subsystems; reactions are grouped by the subsystem or pathway that their identifiers have in BiGG, VMH, KEGG or MetaCyc, so a group may be only a fragment of its pathway.

reaction | equation | compartment | EC | gene rule | PMID
ATP:CMP phosphotransferase | ATP + CMP + H+ ⇌ ADP + CDP | cytosol | 2.7.4.14, 2.7.4.25 | BN2626_RS00490 | -
ATP:CDP phosphotransferase | ATP + CDP ⇌ ADP + CTP | cytosol | 2.7.4.6 | BN2626_RS04620 | -
UTP:ammonia ligase(ADP-forming) | ATP + NH3 + UTP ⇌ ADP + Phosphate + CTP + 2 H+ | cytosol | 6.3.4.2 | BN2626_RS32725 | -
2'-Deoxyuridine 5'-triphosphate:oxydized-thioredoxin 2'-oxidoreductase | CTP + trdrd → H2O + dCTP + trdox | cytosol | 1.17.4.2 | - | -
ATP:dCDP phosphotransferase | ATP + dCDP ⇌ ADP + dCTP | cytosol | 2.7.4.6 | BN2626_RS04620 | -
NADPH:oxidized-thioredoxin oxidoreductase | NADPH + H+ + trdox ⇌ NADP + trdrd | cytosol | 1.6.4.5, 1.8.1.9 | BN2626_RS14040 and BN2626_RS16500 and BN2626_RS15640 and BN2626_RS31025 and BN2626_RS13600 and BN2626_RS27995 | -
2'-Deoxyuridine 5'-triphosphate:oxydized-thioredoxin 2'-oxidoreductase | UTP + trdrd → H2O + dUTP + trdox | cytosol | 1.17.4.2 | - | -
ATP:dUDP phosphotransferase | ATP + dUDP ⇌ ADP + dUTP | cytosol | 2.7.4.6 | BN2626_RS04620 | -
dUTP nucleotidohydrolase | H2O + dUTP → PPi + 2 H+ + dUMP | cytosol | 3.6.1.19, 3.6.1.23 | BN2626_RS00395 | -
2'-Deoxyuridine 5'-monophosphate phosphohydrolase | H2O + dUMP → Phosphate + Deoxyuridine | cytosol | 3.1.3.5 | BN2626_RS10035 or BN2626_RS32980 | -
5,10-Methylenetetrahydrofolate:dUMP C-methyltransferase | 5-10-Methylenetetrahydrofolate + dUMP → dTMP + Dihydrofolate | cytosol | 2.1.1.45 | BN2626_RS25070 | -
Thymidylate 5'-phosphohydrolase | H2O + dTMP → Phosphate + Thymidine | cytosol | 3.1.3.35, 3.1.3.5 | BN2626_RS10035 | -
thymidine:phosphate deoxy-alpha-D-ribosyltransferase | Phosphate + Thymidine ⇌ Thymine + deoxyribose-1-phosphate | cytosol | 2.4.2.2, 2.4.2.4 | BN2626_RS07610 | -
ATP:dTMP phosphotransferase | ATP + H+ + dTMP ⇌ ADP + dTDP | cytosol | 2.7.4.12, 2.7.4.13, 2.7.4.9 | BN2626_RS13470 and BN2626_RS33930 | -
ATP:dTDP phosphotransferase | ATP + dTDP ⇌ ADP + TTP | cytosol | 2.7.4.6 | BN2626_RS04620 | -
ATP:dCMP phosphotransferase | ATP + H+ + dCMP ⇌ ADP + dCDP | cytosol | 2.7.4.14, 2.7.4.25 | BN2626_RS00490 | -
2'-Deoxycytidine 5'-monophosphate phosphohydrolase | H2O + dCMP → Phosphate + Deoxycytidine | cytosol | 3.1.3.-, 3.1.3.5 | BN2626_RS10035 | -
Cytosine aminohydrolase | H2O + H+ + Cytosine → NH3 + Uracil | cytosol | 3.5.4.1 | BN2626_RS32815 and BN2626_RS05795 | -
uracil hydro-lyase (adding D-ribose 5-phosphate;pseudouridine-5'-phosphate-forming) | Uracil + ribose-5-phosphate → H2O + Pseudouridine 5'-phosphate | cytosol | 3.2.-.-, 4.2.1.70 | (BN2626_RS35755 and BN2626_RS35740 and BN2626_RS16930 and BN2626_RS00280 and BN2626_RS35780) or (BN2626_RS13820 and BN2626_RS14640 and BN2626_RS30445) | -
UMP:diphosphate phospho-alpha-D-ribosyltransferase | Uracil + PRPP → PPi + H+ + UMP | cytosol | 2.4.2.9 | BN2626_RS23655 and BN2626_RS13455 | -
Uridine 5'-monophosphate phosphohydrolase | H2O + UMP → Phosphate + Uridine | cytosol | 3.1.3.5 | BN2626_RS10035 | -
ATP:UMP phosphotransferase | ATP + H+ + UMP → ADP + UDP | cytosol | 2.7.4.14, 2.7.4.22, 2.7.4.4 | - | -
Orotidine-5'-phosphate:diphosphate phospho-alpha-D-ribosyl-transferase | PRPP + Orotate → PPi + H+ + Orotidylic acid | cytosol | 2.4.2.10 | BN2626_RS19290 | -
orotidine-5'-phosphate carboxy-lyase (UMP-forming) | H+ + Orotidylic acid → CO2 + UMP | cytosol | 4.1.1.23 | BN2626_RS00775 | -
(S)-Dihydroorotate amidohydrolase | H2O + S-Dihydroorotate ⇌ H+ + N-Carbamoyl-L-aspartate | cytosol | 3.5.2.3 | BN2626_RS10830 and BN2626_RS31440 | -
Cytidine-5'-monophosphate phosphohydrolase | H2O + CMP → Phosphate + Cytidine | cytosol | 3.1.3.5, 3.1.3.91 | BN2626_RS10035 | -
ITP:cytidine 5'-phosphotransferase | ITP + Cytidine ⇌ CMP + H+ + IDP | cytosol | 2.7.1.48 | BN2626_RS00490 | -
5-Methylcytosine aminohydrolase | H2O + H+ + 5-Methylcytosine → NH3 + Thymine | cytosol | 3.5.4.1 | BN2626_RS32815 and BN2626_RS05795 | -
P1,P4-bis(5'-uridyl)-tetraphosphate uridylohydrolase | H2O + UppppU → UTP + H+ + UMP | cytosol | 3.6.1.17 | BN2626_RS31235 | -
UTP:L-glutamine amido-ligase (ADP-forming) | H2O + ATP + L-Glutamine + UTP → ADP + Phosphate + L-Glutamate + CTP + 2 H+ | cytosol | 6.3.4.2 | BN2626_RS32725 | -
ATP:UDP phosphotransferase | ATP + UDP ⇌ ADP + UTP | cytosol | 2.7.4.6 | BN2626_RS04620 | -
hydrogen-carbonate:L-glutamine amido-ligase (ADP-forming, carbamate-phosphorylating) | H2O + 2 ATP + L-Glutamine + H2CO3 → 2 ADP + Phosphate + L-Glutamate + 2 H+ + Carbamoylphosphate | cytosol | 6.3.5.5 | BN2626_RS13995 and BN2626_RS14025 | -
Carbamoyl-phosphate:L-aspartate carbamoyltransferase | L-Aspartate + Carbamoylphosphate → Phosphate + H+ + N-Carbamoyl-L-aspartate | cytosol | 2.1.3.2 | BN2626_RS31445 | -
5,6-Dihydrouracil amidohydrolase | H2O + Hydrouracil → H+ + 3-Ureidopropanoate | cytosol | 3.5.2.2 | BN2626_RS06805 and BN2626_RS06430 and BN2626_RS15180 | -
N-Carbamoyl-beta-alanine amidohydrolase | H2O + 2 H+ + 3-Ureidopropanoate → CO2 + NH3 + beta-Alanine | cytosol | 3.5.1.6 | BN2626_RS08555 | -
5,6-Dihydrothymine amidohydrolase | H2O + Dihydrothymine → H+ + 3-Ureidoisobutyrate | cytosol | 3.5.2.2 | BN2626_RS06805 and BN2626_RS06430 and BN2626_RS15180 | -
3-Ureidoisobutyrate amidohydrolase | H2O + 2 H+ + 3-Ureidoisobutyrate → CO2 + NH3 + 3-Aminoisobutanoate | cytosol | 3.5.1.6 | BN2626_RS08555 | -

Genes: BN2626_RS00490, BN2626_RS04620, BN2626_RS08555, BN2626_RS10035, BN2626_RS00775, BN2626_RS32815, BN2626_RS05795, BN2626_RS19290, BN2626_RS10830, BN2626_RS31440, BN2626_RS07610, BN2626_RS35755, BN2626_RS35740, BN2626_RS16930, BN2626_RS00280, BN2626_RS35780, BN2626_RS13820, BN2626_RS14640, BN2626_RS30445, BN2626_RS23655, BN2626_RS13455, BN2626_RS32725, BN2626_RS31445, BN2626_RS31235, BN2626_RS13995, BN2626_RS14025, BN2626_RS06805, BN2626_RS06430, BN2626_RS15180, BN2626_RS32980, BN2626_RS00395, BN2626_RS13470, BN2626_RS33930, BN2626_RS14040, BN2626_RS16500, BN2626_RS15640, BN2626_RS31025, BN2626_RS13600, BN2626_RS27995, BN2626_RS25070

Subsystem: Pyrimidine metabolism